One subsystem of 1196160.3 (emmamglass/PATHGENN), a genome-scale metabolic model of Listeria monocytogenes serotype 4b str. 81-0592: 3 reactions and 5 genes.
The model file names no subsystems; reactions are grouped by the subsystem or pathway that their identifiers have in BiGG, VMH, KEGG or MetaCyc, so a group may be only a fragment of its pathway.
The model names genes by KEGG entries, such as btw:BF38_4662. These are probably homologs, not this organism's own genes.

- 1-Alcohol + NAD <-> RCHO + NADH + H+ in the cytosol. primary_alcohol:NAD+ oxidoreductase (EC 1.1.1.1, 1.1.1.71), encoded by btw:BF38_4662 or lmf:LMOf2365_1656 or reh:H16_B1699.
- 2 Acetyl-CoA <-> CoA + Acetoacetyl-CoA in the cytosol. Acetyl-Coa C-Acyltransferase, Putative / 3-Ketoacyl-Coa Thiolase, Putative (EC 2.3.1.9), encoded by lmf:LMOf2365_1433.
- Crotonyl-CoA + H2O <-> (S)-3-Hydroxybutyryl-CoA in the cytosol. Probable Enoyl-Coa Hydratase/Isomerase (EC 4.2.1.-, 4.2.1.17, 4.2.1.55), encoded by dex:HWD60_13890.

Genes: btw:BF38_4662, lmf:LMOf2365_1656, reh:H16_B1699, lmf:LMOf2365_1433, dex:HWD60_13890

Subsystem: Fatty Acid Degradation